# Cardiolipin Biosynthesis CL(16:0/18:0/18:3(6Z,9Z,12Z)/20:4(8Z,11Z,14Z,17Z)) (SMP0083601, PW084619)

Organism: Caenorhabditis elegans
Category: Metabolite Pathway / Metabolic

## Description
Cardiolipin (CL) is an important component of the inner mitochondrial membrane where it constitutes about 20% of the total lipid composition. It is essential for the optimal function of numerous enzymes that are involved in mitochondrial energy metabolism (Wikipedia). Cardiolipin biosynthesis occurs mainly in the mitochondria, but there also exists an alternative synthesis route for CDP-diacylglycerol that takes place in the endoplasmic reticulum. This second route may supplement this pathway. All membrane-localized enzymes are coloured dark green in the image. First, dihydroxyacetone phosphate (or glycerone phosphate) from glycolysis is used by the cytosolic enzyme glycerol-3-phosphate dehydrogenase [NAD(+)] to synthesize sn-glycerol 3-phosphate. Second, the mitochondrial outer membrane enzyme glycerol-3-phosphate acyltransferase esterifies an acyl-group to the sn-1 position of sn-glycerol 3-phosphate to form 1-acyl-sn-glycerol 3-phosphate (lysophosphatidic acid or LPA). Third, the enzyme 1-acyl-sn-glycerol-3-phosphate acyltransferase converts LPA into phosphatidic acid (PA or 1,2-diacyl-sn-glycerol 3-phosphate) by esterifying an acyl-group to the sn-2 position of the glycerol backbone. PA is then transferred to the inner mitochondrial membrane to continue cardiolipin synthesis. Fourth, magnesium-dependent phosphatidate cytidylyltransferase catalyzes the conversion of PA into CDP-diacylglycerol. Fifth, CDP-diacylglycerol--glycerol-3-phosphate 3-phosphatidyltransferase synthesizes phosphatidylglycerophosphate (PGP). Sixth, phosphatidylglycerophosphatase and protein-tyrosine phosphatase dephosphorylates PGP to form phosphatidylglycerol (PG). Last, cardiolipin synthase catalyzes the synthesis of cardiolipin by transferring a phosphatidyl group from a second CDP-diacylglycerol to PG.

## Steps
1. NADH + Dihydroxyacetone phosphate + Hydrogen Ion => NAD + Glycerol 3-phosphate; catalysed by Glycerol-3-phosphate dehydrogenase [NAD(+)], cytoplasmic (gpdh-2)
2. Palmityl-CoA + Glycerol 3-phosphate => Coenzyme A + LPA(16:0/0:0); catalysed by Probable glycerol-3-phosphate acyltransferase, mitochondrial (acl-6)
3. Stearoyl-CoA + LPA(16:0/0:0) => Coenzyme A + PA(16:0/18:0); catalysed by Putative 1-acyl-sn-glycerol-3-phosphate acyltransferase acl-1 (acl-1)
4. Transport: PA(16:0/18:0) [Mitochondrial Outer Membrane] => PA(16:0/18:0) [Mitochondrial Inner Membrane]
5. Cytidine triphosphate + PA(16:0/18:0) => CDP-DG(16:0/18:0) + Pyrophosphate; catalysed by Phosphatidate cytidylyltransferase (cdgs-1); EC 2.7.7.41
6. CDP-DG(16:0/18:0) + Glycerol 3-phosphate => Cytidine monophosphate + PGP(16:0/18:0); catalysed by CDP-diacylglycerol--glycerol-3-phosphate 3-phosphatidyltransferase (pgs-1); EC 2.7.8.5
7. Water + PGP(16:0/18:0) => PG(16:0/18:0) + Phosphate; catalysed by Uncharacterized protein (F13D11.3)
8. PG(16:0/18:0) + CDP-DG(18:3(6Z,9Z,12Z)/20:4(8Z,11Z,14Z,17Z)) => Cytidine monophosphate + CL(16:0/18:0/18:3(6Z,9Z,12Z)/20:4(8Z,11Z,14Z,17Z)); catalysed by Probable cardiolipin synthase (CMP-forming) (crls-1)

## Linked pathways
Glycolysis via Dihydroxyacetone phosphate

## Proteins
Probable glycerol-3-phosphate dehydrogenase 2 (gpdh-2, P34517); Probable cardiolipin synthase (CMP-forming) (crls-1, O01916); Uncharacterized protein (F13D11.3, Q19388); CDP-diacylglycerol--glycerol-3-phosphate 3-phosphatidyltransferase (pgs-1, Q9BL79); Phosphatidate cytidylyltransferase (cdgs-1, P53439); Putative 1-acyl-sn-glycerol-3-phosphate acyltransferase acl-1 (acl-1, Q93841); Probable glycerol-3-phosphate acyltransferase, mitochondrial (acl-6, Q22949)

## Metabolites
CDP-DG(16:0/18:0); CDP-DG(18:3(6Z,9Z,12Z)/20:4(8Z,11Z,14Z,17Z)); CL(16:0/18:0/18:3(6Z,9Z,12Z)/20:4(8Z,11Z,14Z,17Z)); Coenzyme A; Cytidine monophosphate; Cytidine triphosphate; Dihydroxyacetone phosphate; Glycerol 3-phosphate; Hydrogen Ion; LPA(16:0/0:0); NAD; NADH; PA(16:0/18:0); PG(16:0/18:0); PGP(16:0/18:0); Palmityl-CoA; Phosphate; Pyrophosphate; Stearoyl-CoA; Water

## References
PMID 22409430, PMID 28978773, PMID 26121959, PMID 7906398, PMID 9851916, PMID 24449268